Organism: Mus musculus
Category: Metabolic
Propagated by homology from PW017231

## Summary
A triglyceride (TG, triacylglycerol, TAG, or triacylglyceride) is an ester derived from glycerol and three fatty acids. Triglycerides are the main constituents of body fat in humans and other animals, as well as vegetable fat. They are also present in the blood to enable the bidirectional transference of adipose fat and blood glucose from the liver, and are a major component of human skin oils. (Wikipedia) De novo biosynthesis of triglycerides is also known as the phosphatidic acid pathway, and it is mainly associated with the liver and adipose tissue. All membrane-localized enzymes are coloured dark green in the image. First, dihydroxyacetone phosphate (or glycerone phosphate) from glycolysis is used by the cytosolic enzyme glycerol-3-phosphate dehydrogenase [NAD(+)] to synthesize sn-glycerol 3-phosphate. Second, the mitochondrial outer membrane enzyme glycerol-3-phosphate acyltransferase esterifies an acyl-group to the sn-1 position of sn-glycerol 3-phosphate to form 1-acyl-sn-glycerol 3-phosphate (lysophosphatidic acid or LPA). The next three steps are localized to the endoplasmic reticulum membrane. The enzyme 1-acyl-sn-glycerol-3-phosphate acyltransferase converts LPA into phosphatidic acid (1,2-diacyl-sn-glycerol 3-phosphate) by esterifying an acyl-group to the sn-2 position of the glycerol backbone. Next, magnesium-dependent phosphatidate phosphatase catalyzes the conversion of phosphatidic acid into diacylglycerol. Last, the enzyme diacylglycerol O-acyltransferase synthesizes triacylglycerol from diacylglycerol and a fatty acyl-CoA.

## Proteins
Glycerol-3-phosphate dehydrogenase [NAD(+)], cytoplasmic (Gpd1, P13707)

## Metabolites
Coenzyme A; DG(14:0/24:0/0:0); Dihydroxyacetone phosphate; Glycerol 3-phosphate; Hydrogen Ion; LysoPA(14:0/0:0); NAD; NADH; PA(14:0/24:0); Phosphate; Tetracosanoyl-CoA  ; Tetradecanoyl-CoA ; TG(14:0/24:0/14:0); Water

## Reactions among these elements
1. Dihydroxyacetone phosphate + NADH => Glycerol 3-phosphate + NAD; enzyme: Glycerol-3-phosphate dehydrogenase [NAD(+)], cytoplasmic (Gpd1)
2. Tetradecanoyl-CoA  + Glycerol 3-phosphate => Coenzyme A + LysoPA(14:0/0:0); enzyme: Glycerol-3-phosphate acyltransferase (Gpam), glycerol-3-phosphate acyltransferase
3. LysoPA(14:0/0:0) + Tetracosanoyl-CoA   => Coenzyme A + PA(14:0/24:0); enzyme: 1-Acyl-sn-glycerol-3-phosphate acyltransferase (Agpat2)
4. PA(14:0/24:0) + Water => DG(14:0/24:0/0:0) + Phosphate; enzyme: Phosphatidate phosphatase (Lpin1)
5. DG(14:0/24:0/0:0) + Tetradecanoyl-CoA  => TG(14:0/24:0/14:0) + Coenzyme A; enzyme: Diacylglycerol O-acyltransferase

Pathway: De Novo Triacylglycerol Biosynthesis TG(14:0/24:0/14:0) (PW133606)